NT5026 (franciscozorrilla/melanie_screen_GEMs): 4 hydroxyphenylacetate catabolism
Organism: an organism or community that the file does not name
6 reactions and 7 genes.
The model file names no subsystems; reactions are grouped by the subsystem or pathway that their identifiers have in BiGG, VMH, KEGG or MetaCyc, so a group may be only a fragment of its pathway.

1. 3 4 dihydroxyphenylacetate 2 3 dioxygenase, EC 1.13.11.15
   O2 + 3-4-Dihydroxyphenylacetate -> H+ + 2-Hydroxy-5-carboxymethylmuconate-Semialdehyde  (cytosol)
   Genes: NZ_CP022464_2_3868

2. 4 carboxy 2 hydroxymuconate 6 semialdehyde dehydrogenase, EC 1.2.1.60
   H2O + NAD+ + 2-Hydroxy-5-carboxymethylmuconate-Semialdehyde -> 2 H+ + NADH + 5-Carboxymethyl-2-hydroxymuconate  (cytosol)
   Genes: NZ_CP022464_2_461

3. 5 carboxymethyl 2 hydroxymuconate delta isomerase, EC 5.3.3.10
   5-Carboxymethyl-2-hydroxymuconate -> 5-Carboxy-2-oxohept-3-enedioate  (cytosol)

4. 5 carboxy 2 oxohept 3 enedioate decarboxylation
   H+ + 5-Carboxy-2-oxohept-3-enedioate -> CO2 + 2-Hydroxyhepta-2-4-dienedioate  (cytosol)
   Genes: NZ_CP022464_2_5577

5. 2hh24dd hydratase
   H2O + 2-Hydroxyhepta-2-4-dienedioate -> 4-Hydroxy-2-ketopimelate  (cytosol)
   Genes: NZ_CP022464_2_1988

6. 4h2kpi Lyase, EC 4.1.2.52
   4-Hydroxy-2-ketopimelate -> Pyruvate + Succinic semialdehyde  (cytosol)
   Genes: NZ_CP022464_2_1607 or NZ_CP022464_2_1989 or NZ_CP022464_2_2459

Genes: NZ_CP022464_2_1988, NZ_CP022464_2_1607, NZ_CP022464_2_1989, NZ_CP022464_2_2459, NZ_CP022464_2_461, NZ_CP022464_2_3868, NZ_CP022464_2_5577